One subsystem of lane122s000604_bin.1.o (franciscozorrilla/soil_auxo), a genome-scale metabolic model of an organism or community that the file does not name: 14 reactions and 14 genes.
The model file names no subsystems; reactions are grouped by the subsystem or pathway that their identifiers have in BiGG, VMH, KEGG or MetaCyc, so a group may be only a fragment of its pathway.

1. Aminobutyraldehyde dehydrogenase, EC 1.2.1.-, 1.2.1.19, 1.2.1.3
   4-Aminobutanal + H2O + Nicotinamide adenine dinucleotide -> 4-Aminobutanoate + 2 H+ + Nicotinamide adenine dinucleotide - reduced  (cytosol)
   Genes: k141_436657_flag_1_multi_1_7176_len_4447_4 or k141_44817_flag_1_multi_1_0000_len_2497_2

2. Aminopeptidase (pro-gly)
   H2O + L-Prolinylglycine -> Glycine + L-Proline  (cytosol)
   Genes: k141_324446_flag_1_multi_2_0000_len_1600_2

3. Ornithine cyclodeaminase, EC 4.3.1.12
   Ornithine <-> Ammonium + L-Proline  (cytosol)
   Genes: k141_349190_flag_1_multi_2_0000_len_2431_2

4. Proline oxidase  L proline  NAD, EC 1.5.1.2, 1.5.99.8
   Nicotinamide adenine dinucleotide + L-Proline -> 1-Pyrroline-5-carboxylate + 2 H+ + Nicotinamide adenine dinucleotide - reduced  (cytosol)
   Genes: k141_524098_flag_1_multi_2_0000_len_3077_2

5. 1-pyrroline-5-carboxylate dehydrogenase, EC 1.2.1.88, 1.5.1.12
   1-Pyrroline-5-carboxylate + 2 H2O + Nicotinamide adenine dinucleotide -> L-Glutamate + H+ + Nicotinamide adenine dinucleotide - reduced  (cytosol)
   Genes: k141_16966_flag_1_multi_1_0000_len_1877_1

6. Glutamate 5-kinase, EC 2.7.2.11
   ATP + L-Glutamate -> ADP + L-Glutamate 5-phosphate  (cytosol)

7. Glutamate-5-semialdehyde dehydrogenase, EC 1.2.1.41
   L-Glutamate 5-phosphate + H+ + Nicotinamide adenine dinucleotide phosphate - reduced -> L-Glutamate 5-semialdehyde + Nicotinamide adenine dinucleotide phosphate + Phosphate  (cytosol)
   Genes: k141_486241_flag_1_multi_3_0000_len_5098_4

8. L-glutamate 5-semialdehyde dehydratase (spontaneous)
   L-Glutamate 5-semialdehyde -> 1-Pyrroline-5-carboxylate + H2O + H+  (cytosol)
   Genes: none (spontaneous)

9. Pyrroline-5-carboxylate reductase, EC 1.5.1.2
   1-Pyrroline-5-carboxylate + 2 H+ + Nicotinamide adenine dinucleotide phosphate - reduced -> Nicotinamide adenine dinucleotide phosphate + L-Proline  (cytosol)
   Genes: k141_524098_flag_1_multi_2_0000_len_3077_3

10. Pyrroline-5-carboxylate reductase(nadh), EC 1.5.1.2, 1.5.99.8
   1-Pyrroline-5-carboxylate + 2 H+ + Nicotinamide adenine dinucleotide - reduced -> Nicotinamide adenine dinucleotide + L-Proline  (cytosol)
   Genes: k141_524098_flag_1_multi_2_0000_len_3077_3

11. Carbamoyl-phosphate synthase (glutamine-hydrolysing), EC 6.3.5.5
   2 ATP + L-Glutamine + H2O + Bicarbonate -> 2 ADP + Carbamoyl phosphate + L-Glutamate + 2 H+ + Phosphate  (cytosol)
   Genes: k141_188323_flag_1_multi_2_0000_len_4647_2 or k141_260465_flag_1_multi_2_0000_len_1763_2 or k141_57706_flag_1_multi_1_0000_len_1835_1 or (k141_188323_flag_1_multi_2_0000_len_4647_2 and k141_57706_flag_1_multi_1_0000_len_1835_1)

12. Ornithine carbamoyltransferase, EC 2.1.3.3
   Carbamoyl phosphate + Ornithine <-> L-Citrulline + H+ + Phosphate  (cytosol)
   Genes: k141_41032_flag_1_multi_2_0000_len_2886_3

13. Succinate-semialdehyde dehydrogenase (NAD), EC 1.2.1.16, 1.2.1.24
   H2O + Nicotinamide adenine dinucleotide + Succinic semialdehyde -> 2 H+ + Nicotinamide adenine dinucleotide - reduced + Succinate  (cytosol)
   Genes: k141_241981_flag_1_multi_2_0000_len_2870_3 or k141_436657_flag_1_multi_1_7176_len_4447_4 or k141_465818_flag_1_multi_2_0000_len_1754_2

14. Succinate-semialdehyde dehydrogenase (NADP), EC 1.2.1.16, 1.2.1.79
   H2O + Nicotinamide adenine dinucleotide phosphate + Succinic semialdehyde -> 2 H+ + Nicotinamide adenine dinucleotide phosphate - reduced + Succinate  (cytosol)
   Genes: k141_241981_flag_1_multi_2_0000_len_2870_3 or k141_436657_flag_1_multi_1_7176_len_4447_4

Subsystem: Arginine and proline metabolism